One subsystem of KBase model GCF_000023785.1, a genome-scale metabolic model of Hirschia baltica ATCC 49814: 3 reactions and 1 gene.
The model file names no subsystems; reactions are grouped by the subsystem or pathway that their identifiers have in BiGG, VMH, KEGG or MetaCyc, so a group may be only a fragment of its pathway.

1. salicylate,NADH:oxygen oxidoreductase (1-hydroxylating,decarboxylating), EC 1.14.13.1
   NADH + O2 + 2 H+ + 3-Methylsalicylate => H2O + NAD + CO2 + 3-Methylcatechol  (cytosol)
   Genes: HBAL_RS07725

2. salicylate,NADH:oxygen oxidoreductase (1-hydroxylating,decarboxylating), EC 1.14.13.1
   NADH + O2 + 2 H+ + m-Cresotic acid => H2O + NAD + CO2 + 4-Methylcatechol  (cytosol)
   Genes: HBAL_RS07725

3. salicylate,NADH:oxygen oxidoreductase (1-hydroxylating,decarboxylating), EC 1.14.13.1
   NADH + O2 + 2 H+ + 4-Hydroxymethylsalicylate => H2O + NAD + CO2 + 4-Hydroxymethylcatechol  (cytosol)
   Genes: HBAL_RS07725

Subsystem: Naphthalene degradation